salty-1119-2201-3+ (johnmay/metingear): Transport Outer Membrane
Organism: Salmonella enterica subsp. enterica serovar Typhimurium str. LT2
41 reactions and 18 genes.

reaction | equation | compartment | EC | gene rule | PMID
14GLUCANtexi: 1 4 alpha D glucan transport via diffusion extracellular to periplasm irreversible | 1-4-alpha-D-glucan [extracellular] -> 1-4-alpha-D-glucan [periplasm] | several | 2.4.1.161 | lamB [STM4231] | -
ACNAMtex: N acetylneuraminate transport via diffusion extracellular to periplasm | N-Acetylneuraminate [extracellular] <-> N-Acetylneuraminate [periplasm] | several | - | ompF [STM0999] or ompC [STM2267] | -
ADNtex: adenosine transport via diffusion extracellular to periplasm | Adenosine [extracellular] <-> Adenosine [periplasm] | several | - | tsx [STM0413] | -
ADOCBLtonex: Adenosylcobalimin transport via ton system extermal | H [periplasm] + Adenosylcobalamin [extracellular] -> H [cytosol] + Adenosylcobalamin [periplasm] | several | - | btuB [STM4130] and (tonB [STM1737] and exbD [STM3158] and exbB [STM3159]) | -
ARBTNtex: aerobactin secretion to extracellular | H [periplasm] + aerobactin-minus-Fe3 [periplasm] -> H [cytosol] + aerobactin-minus-Fe3 [extracellular] | several | - | - | -
ARBTNtonex: aerobactin transport via ton system extracellular | H [periplasm] + Aerobactin [extracellular] -> H [cytosol] + Aerobactin [periplasm] | several | - | - | -
CBItonex: Cobinamide transport via ton system extermal | H [periplasm] + Cobinamide [extracellular] -> H [cytosol] + Cobinamide [periplasm] | several | - | btuB [STM4130] and (tonB [STM1737] and exbD [STM3158] and exbB [STM3159]) | -
CBL1tonex: Cob 1 alamin transport via ton system extermal | H [periplasm] + Cob-I-alamin [extracellular] -> H [cytosol] + Cob-I-alamin [periplasm] | several | - | btuB [STM4130] and (tonB [STM1737] and exbD [STM3158] and exbB [STM3159]) | -
CPGNtonex: Coprogen transport via ton system extracellular | H [periplasm] + coprogen [extracellular] -> H [cytosol] + coprogen [periplasm] | several | - | fhuE [STM1204] and (tonB [STM1737] and exbD [STM3158] and exbB [STM3159]) | -
DADNtex: deoxyadenosine transport via diffusion extracellular to periplasm | Deoxyadenosine [extracellular] <-> Deoxyadenosine [periplasm] | several | - | tsx [STM0413] | -
DCYTtex: deoxycytidine transport via diffusion extracellular to periplasm | Deoxycytidine [extracellular] <-> Deoxycytidine [periplasm] | several | - | tsx [STM0413] | -
DDCAtexi: Fatty acid dodecanoate transport via facilitated irreversible diffusion extracellular to periplasm | Dodecanoate-n-C120 [extracellular] -> Dodecanoate-n-C120 [periplasm] | several | - | fadL [STM2391] | -
DURItex: deoxyuridine transport via diffusion extracellular to periplasm | Deoxyuridine [extracellular] <-> Deoxyuridine [periplasm] | several | - | tsx [STM0413] | -
FE3DHBZStonex: ferric 2 3 dihydroxybenzoylserine transport via ton system extracellular | H [periplasm] + 2-3-dihydroxybenzoylserine-Fe-III [extracellular] -> H [cytosol] + 2-3-dihydroxybenzoylserine-Fe-III [periplasm] | several | - | cirA [STM2199] and (tonB [STM1737] and exbD [STM3158] and exbB [STM3159]) | -
FE3HOXtonex: Fe III hydroxamine transport via ton system extracellular | H [periplasm] + Fe-III-hydroxamate [extracellular] -> H [cytosol] + Fe-III-hydroxamate [periplasm] | several | - | fhuA [STM0191] and (tonB [STM1737] and exbD [STM3158] and exbB [STM3159]) | -
FECRMtonex: ferrichrome transport via ton system extracellular | H [periplasm] + Ferrichrome [extracellular] -> H [cytosol] + Ferrichrome [periplasm] | several | - | fhuA [STM0191] and (tonB [STM1737] and exbD [STM3158] and exbB [STM3159]) | -
FEENTERtonex: Fe enterobactin transport via ton system extracellular | H [periplasm] + Fe-enterobactin [extracellular] -> H [cytosol] + Fe-enterobactin [periplasm] | several | - | fepA [STM0585] and (tonB [STM1737] and exbD [STM3158] and exbB [STM3159]) | -
FEOXAMtonex: ferroxamine transport via ton system extracellular | H [periplasm] + Generic ferrioxamine-Fe-III [extracellular] -> H [cytosol] + Generic ferrioxamine-Fe-III [periplasm] | several | - | fhuA [STM0191] and (tonB [STM1737] and exbD [STM3158] and exbB [STM3159]) | -
GLCtexi: D glucoseMaltotriose transport via diffusion extracellular to periplasm irreversible | D-Glucose [extracellular] -> D-Glucose [periplasm] | several | - | lamB [STM4231] | -
GUAtex: Guanine transport via diffusion extracellular to periplasm | Guanine [extracellular] <-> Guanine [periplasm] | several | - | tsx [STM0413] | -
H2Otex: H2O transport via diffusion extracellular to periplasm | H2O [extracellular] <-> H2O [periplasm] | several | - | ompN [STM1473] or ompF [STM0999] or ompC [STM2267] or phoE [STM0320] or spontaneous or yshA [STM4016] | -
HDCAtexi: Hexadecanoate transport via facilitated irreversible diffusion extracellular to periplasm | Hexadecanoate-n-C160 [extracellular] -> Hexadecanoate-n-C160 [periplasm] | several | - | fadL [STM2391] | -
HDCEAtexi: Hexadecenoate transport via facilitated irreversible diffusion extracellular to periplasm | Hexadecenoate-n-C161 [extracellular] -> Hexadecenoate-n-C161 [periplasm] | several | - | fadL [STM2391] | -
INStex: inosine transport via diffusion extracellular to periplasm | Inosine [extracellular] <-> Inosine [periplasm] | several | - | tsx [STM0413] | -
K2L4Atex: KDO 2 lipid IV A transport via vector periplasm to extracellular | KDO-2-lipid-IV-A [periplasm] -> KDO-2-lipid-IV-A [extracellular] | several | - | - | -
MALTHXtexi: maltohexaose transport via diffusion extracellular to periplasm irreversible | Maltohexaose [extracellular] -> Maltohexaose [periplasm] | several | - | lamB [STM4231] | -
MALTPTtexi: maltopentaoseMaltotriose transport via diffusion extracellular to periplasm irreversible | Maltopentaose [extracellular] -> Maltopentaose [periplasm] | several | - | lamB [STM4231] | -
MALTTRtexi: Maltotriose transport via diffusion extracellular to periplasm irreversible | Maltotriose [extracellular] -> Maltotriose [periplasm] | several | - | lamB [STM4231] | -
MALTTTRtexi: maltotetraoseMaltotriose transport via diffusion extracellular to periplasm irreversible | Maltotetraose [extracellular] -> Maltotetraose [periplasm] | several | - | lamB [STM4231] | -
MALTtexi: maltoseMaltotriose transport via diffusion extracellular to periplasm irreversible | Maltose [extracellular] -> Maltose [periplasm] | several | - | lamB [STM4231] | -
MINOHPtexi: myo inositol phosphate transport via diffusion extracellular to periplasm | myo-Inositol-hexakisphosphate [extracellular] -> myo-Inositol-hexakisphosphate [periplasm] | several | - | - | -
OCDCAtexi: Octadecanoate transport via facilitated irreversible diffusion extracellular to periplasm | octadecanoate-n-C180 [extracellular] -> octadecanoate-n-C180 [periplasm] | several | - | fadL [STM2391] | -
OCDCEAtexi: Octadecenoate n C181 transport via facilitated irreversible diffusion extracellular to periplasm | octadecenoate-n-C181 [extracellular] -> octadecenoate-n-C181 [periplasm] | several | - | fadL [STM2391] | -
PHEMEtiex: protoheme transport irreversible out via diffusion periplasm to extracellular | Protoheme [periplasm] -> Protoheme [extracellular] | several | - | - | -
TTDCAtexi: Tetradecanoate transport via facilitated irreversible diffusion extracellular to periplasm | tetradecanoate-n-C140 [extracellular] -> tetradecanoate-n-C140 [periplasm] | several | - | fadL [STM2391] | -
TTDCEAtexi: Tetradecenoate transport via facilitated irreversible diffusion extracellular to periplasm | tetradecenoate-n-C141 [extracellular] -> tetradecenoate-n-C141 [periplasm] | several | - | fadL [STM2391] | -
URItex: uridine transport via diffusion extracellular to periplasm | Uridine [extracellular] <-> Uridine [periplasm] | several | - | tsx [STM0413] | -
FEROXGFEtonex: Ferrioxamine G fe transport via ton system extermal | H [periplasm] + Ferrioxamine-G-fe [extracellular] -> H [cytosol] + Ferrioxamine-G-fe [periplasm] | several | - | foxA [STM0364] and (tonB [STM1737] and exbD [STM3158] and exbB [STM3159]) | -
FEROXBFEtex: Ferrioxamine B fe transport via diffusion extracellular to periplasm | Ferrioxamine-B-fe [extracellular] <-> Ferrioxamine-B-fe [periplasm] | several | - | foxA [STM0364] | -
FEROXEFEtex: Ferrioxamine E fe transport via diffusion extracellular to periplasm | Ferrioxamine-E-fe [extracellular] <-> Ferrioxamine-E-fe [periplasm] | several | - | foxA [STM0364] | -
SALCHS4FEtonex: Salmochelin S4 Fe III transport via ton system extracellular | H [periplasm] + Salmochelin-S4-Fe-III [extracellular] -> H [cytosol] + Salmochelin-S4-Fe-III [periplasm] | several | - | (fepA [STM0585] or cirA [STM2199] or iroN [STM2777]) and (tonB [STM1737] and exbD [STM3158] and exbB [STM3159]) | -

Genes: lamB, ompF, ompC, tsx, btuB, tonB, exbD, exbB, fhuE, fadL, cirA, fhuA, fepA, ompN, phoE, yshA, foxA, iroN